Lactobacillus fructivorans strain DSM 20350 (Tjmoutinho/Lactobacillus): Reactions with no subsystem (part 1 of 2)
Organism: Fructilactobacillus fructivorans
239 reactions and 174 genes.

1. N-Acyl-L-aspartate amidohydrolase, EC 3.5.1.15
   H2O + N-Acyl-L-aspartate ⇌ L-Aspartate + Carboxylic acid  (cytosol)
   Genes: 1614_._10_._peg_._1197

2. aminopeptidase, EC 3.4.13.18
   H2O + gly-asp-L ⇌ Glycine + L-Aspartate  (cytosol)
   Genes: 1614_._10_._peg_._1224

3. Gly-Phe aminopeptidase, EC 3.4.11.2
   H2O + Gly-Phe ⇌ Glycine + L-Phenylalanine  (cytosol)
   Genes: 1614_._10_._peg_._1224

4. aminopeptidase, EC 3.4.13.18
   H2O + L-alanylglycine ⇌ Glycine + L-Alanine  (cytosol)
   Genes: 1614_._10_._peg_._1224

5. Gly-Try aminopeptidase, EC 3.4.11.2
   H2O + Gly-Tyr ⇌ Glycine + L-Tyrosine  (cytosol)
   Genes: 1614_._10_._peg_._1224

6. aminopeptidase, EC 3.4.13.18
   H2O + Gly-Gln ⇌ Glycine + L-Glutamine  (cytosol)
   Genes: 1614_._10_._peg_._1224

7. Gly-Cys aminopeptidase, EC 3.4.11.2
   H2O + Gly-Cys ⇌ Glycine + L-Cysteine  (cytosol)
   Genes: 1614_._10_._peg_._1224

8. methionyl aminopeptidase
   H2O + gly-glu-L ⇌ L-Glutamate + Glycine  (cytosol)
   Genes: 1614_._10_._peg_._1224

9. 10-Formyltetrahydrofolate:L-glutamate ligase (ADP-forming), EC 6.3.2.12, 6.3.2.17
   ATP + L-Glutamate + 10-Formyltetrahydrofolate → ADP + Phosphate + H+ + 10-Formyl-THF-L-glutamate  (cytosol)
   Genes: 1614_._10_._peg_._268 and 1614_._10_._peg_._268

10. methionyl aminopeptidase
   H2O + ala-L-glu-L ⇌ L-Glutamate + L-Alanine  (cytosol)
   Genes: 1614_._10_._peg_._1224

11. 4-Hydroxy-L-glutamate:2-oxoglutarate aminotransferase, EC 2.6.1.23
   2-Oxoglutarate + 4-Hydroxy-L-glutamate ⇌ L-Glutamate + 4-Hydroxy-2-oxoglutarate  (cytosol)
   Genes: 1614_._10_._peg_._1149

12. ATP:L-glutamate 1-phosphotransferase, EC 2.7.2.13
   ATP + L-Glutamate + H+ ⇌ ADP + L-Glutamyl 1-phosphate  (cytosol)
   Genes: 1614_._10_._peg_._746

13. GramPositiveBiomass auto biomass
   41.2914 ATP + 0.00793966 NAD + 0.00793966 NADP + 0.00793966 CoA + 0.00793966 FAD + 0.00793966 Pyridoxal phosphate + 0.00793966 S-Adenosyl-L-methionine + 0.261005 L-Glutamate + 0.00793966 Heme + 0.00793966 Mn2+ + 0.409331 Glycine + 0.00793966 Zn2+ + 0.267561 L-Alanine + 0.0424026 GTP + 0.323695 L-Lysine + 0.148326 L-Aspartate + 0.00793966 GSH + 0.00793966 Sulfate + 0.193398 L-Arginine + 0.0261242 CTP + 0.261005 L-Glutamine + 0.216753 L-Serine + 0.00793966 TPP + 0.00793966 Cu2+ + 0.113498 L-Methionine + 0.0282247 UTP + 0.00793966 Ca2+ + 0.0544956 L-Tryptophan + 0.176189 L-Phenylalanine + 41.257 H+ + 0.11104 L-Tyrosine + 0.056954 L-Cysteine + 0.00793966 Tetrahydrofolate + 0.00793966 Cl- + 0.34746 L-Leucine + 0.016443 dATP + 0.00793966 Putrescine + 0.0819482 L-Histidine + 0.161028 L-Proline + 0.148326 L-Asparagine + 0.00793966 Co2+ + 0.307716 L-Valine + 0.186842 L-Threonine + 0.00793966 Calomide + 0.00793966 10-Formyltetrahydrofolate + 0.00793966 K+ + 0.00793966 Riboflavin + 0.0104335 dGTP + 0.00793966 Mg + 0.00793966 Spermidine + 0.270429 L-Isoleucine + 0.00793966 5-Methyltetrahydrofolate + 0.0104335 dCTP + 0.016443 TTP + 0.00793966 Siroheme + 0.00180606 Bactoprenyl diphosphate + 0.00793966 Fe2+ + 0.00793966 fe3 + 0.00180606 tcam + 0.00793966 ACP + 0.00793966 2-Demethylmenaquinone 8 + 0.00793966 Menaquinone 8 + 0.00858713 phosphatidylethanolamine dioctadecanoyl + 0.00858713 Phosphatidylglycerol dioctadecanoyl + 0.00793966 Ubiquinone-8 + 0.00180606 Peptidoglycan polymer (n subunits) + 0.00180606 glycerol teichoic acid (n=45), linked, unsubstituted + 0.00180606 glycerol teichoic acid (n=45), linked, D-ala substituted + 0.00180606 glycerol teichoic acid (n=45), linked, glucose substituted + 0.00858713 Diisoheptadecanoylphosphatidylethanolamine + 0.00858713 Dianteisoheptadecanoylphosphatidylethanolamine + 0.00858713 Diisoheptadecanoylphosphatidylglycerol + 0.00858713 Dianteisoheptadecanoylphosphatidylglycerol + 0.00180606 Stearoyllipoteichoic acid (n=24), linked, unsubstituted + 0.00180606 Isoheptadecanoyllipoteichoic acid (n=24), linked, unsubstituted + 0.00180606 Anteisoheptadecanoyllipoteichoic acid (n=24), linked, unsubstituted + 0.00180606 Stearoyllipoteichoic acid (n=24), linked, glucose substituted + 0.00180606 Isoheptadecanoyllipoteichoic acid (n=24), linked, glucose substituted + 0.00180606 Anteisoheptadecanoyllipoteichoic acid (n=24), linked, glucose substituted + 0.00180606 Stearoyllipoteichoic acid (n=24), linked, N-acetyl-D-glucosamine + 0.00180606 Isoheptadecanoyllipoteichoic acid (n=24), linked, N-acetyl-D-glucosamine + 0.00180606 Anteisoheptadecanoyllipoteichoic acid (n=24), linked, N-acetyl-D-glucosamine + 0.00180606 Stearoyllipoteichoic acid (n=24), linked, D-alanine substituted + 0.00180606 Isoheptadecanoyllipoteichoic acid (n=24), linked, D-alanine substituted + 0.00180606 Anteisoheptadecanoyllipoteichoic acid (n=24), linked, D-alanine substituted + 0.00858713 Stearoylcardiolipin (B. subtilis) + 0.00858713 Isoheptadecanoylcardiolipin (B. subtilis) + 0.00858713 Anteisoheptadecanoylcardiolipin (B. subtilis) + Protein biosynthesis + DNA replication + RNA transcription → 45.354 H2O + 41.257 ADP + 41.2491 Phosphate + 0.184899 PPi + 0.00793966 Dimethylbenzimidazole + 0.00793966 Cobinamide + Biomass + 0.00793966 apo-ACP + 0.00722423 Peptidoglycan polymer (n-1 subunits)  (cytosol)

14. Teichoic acid (glucose substituted) export, EC 3.6.3.40
   Prenol-45n teichoic acid-glucose substituted + Peptidoglycan polymer (n-1 subunits) ⇌ H+ + Undecaprenylphosphate + glycerol teichoic acid (n=45), linked, glucose substituted  (cytosol)
   Genes: 1614_._10_._peg_._14 and 1614_._10_._peg_._766

15. Teichoic acid (unsubstituted) export, EC 3.6.3.40
   Prenol-45n teichoic acid + Peptidoglycan polymer (n-1 subunits) ⇌ H+ + Undecaprenylphosphate + glycerol teichoic acid (n=45), linked, unsubstituted  (cytosol)
   Genes: 1614_._10_._peg_._14 and 1614_._10_._peg_._766

16. Teichoic acid (D-alanine substituted) export, EC 3.6.3.40
   Prenol-45n teichoic acid-alanine substituted + Peptidoglycan polymer (n-1 subunits) ⇌ H+ + Undecaprenylphosphate + glycerol teichoic acid (n=45), linked, D-ala substituted  (cytosol)
   Genes: 1614_._10_._peg_._14 and 1614_._10_._peg_._766

17. Peptidoglycan subunit synthesis
   Undecaprenyl-diphospho-N-acetylmuramoyl--N-acetylglucosamine-L-ala-D-glu-meso-2-6-diaminopimeloyl-D-ala-D-ala + Peptidoglycan polymer (n-1 subunits) ⇌ Bactoprenyl diphosphate + Peptidoglycan polymer (n subunits)  (cytosol)
   Genes: 1614_._10_._peg_._154 or 1614_._10_._peg_._91

18. methionyl aminopeptidase
   H2O + ala-L-Thr-L ⇌ L-Alanine + L-Threonine  (cytosol)
   Genes: 1614_._10_._peg_._1224

19. aminopeptidase, EC 3.4.13.18
   H2O + Ala-Gln ⇌ L-Alanine + L-Glutamine  (cytosol)
   Genes: 1614_._10_._peg_._1224

20. aminopeptidase, EC 3.4.13.18
   H2O + ala-L-asp-L ⇌ L-Alanine + L-Aspartate  (cytosol)
   Genes: 1614_._10_._peg_._1224

21. aminopeptidase, EC 3.4.13.18
   H2O + Ala-His ⇌ L-Alanine + L-Histidine  (cytosol)
   Genes: 1614_._10_._peg_._1224

22. methionyl aminopeptidase
   H2O + H+ + met-L-ala-L ⇌ L-Alanine + L-Methionine  (cytosol)
   Genes: 1614_._10_._peg_._1224

23. aminopeptidase, EC 3.4.13.18
   H2O + Gly-Met ⇌ Glycine + L-Methionine  (cytosol)
   Genes: 1614_._10_._peg_._1224

24. Gly-Leu aminopeptidase, EC 3.4.11.2
   H2O + Gly-Leu ⇌ Glycine + L-Leucine  (cytosol)
   Genes: 1614_._10_._peg_._1224

25. Glycodeoxycholate amidohydrolase, EC 3.5.1.24
   H2O + Glycodeoxycholate ⇌ Glycine + Deoxycholate  (cytosol)
   Genes: 1614_._10_._peg_._10

26. methionyl aminopeptidase
   H2O + gly-asn-L ⇌ Glycine + L-Asparagine  (cytosol)
   Genes: 1614_._10_._peg_._1224

27. Taurodeoxycholate amidohydrolase, EC 3.5.1.24
   H2O + Taurodeoxycholate ⇌ Taurine + Deoxycholate  (cytosol)
   Genes: 1614_._10_._peg_._10

28. thiazole phosphate synthesis
   ATP + L-Tyrosine + L-Cysteine + 1-deoxy-D-xylulose5-phosphate → H2O + CO2 + PPi + AMP + L-Alanine + 2 H+ + 4-Methyl-5--2-phosphoethyl-thiazole + 4-Hydroxy-benzylalcohol  (cytosol)
   Genes: 1614_._10_._peg_._539

29. O-Acylcarnitine acylhydrolase, EC 3.1.1.28
   H2O + O-Acylcarnitine ⇌ Carboxylic acid + H+ + Carnitine  (cytosol)
   Genes: 1614_._10_._peg_._737 or 1614_._10_._peg_._768

30. [Acyl-carrier-protein] acetyltransferase
   CoA + Myristoyl-ACP ⇌ Myristoyl-CoA + ACP  (cytosol)
   Genes: 1614_._10_._peg_._441

31. stearyl-ACP:[acyl-carrier-protein] transferase, EC 2.3.1.3
   CoA + H+ + Octodecanoyl-ACP ⇌ strcoa + ACP  (cytosol)
   Genes: 1614_._10_._peg_._441

32. 13-methyl-tetra-decanoyl-ACP:[acyl-carrier-protein] transferase, EC 2.3.1.0
   CoA + 2 H+ + 13-methyl-tetra-decanoyl-ACP ⇌ fa3coa + ACP  (cytosol)
   Genes: 1614_._10_._peg_._441

33. 2-methylbutanoyl-CoA:[acyl-carrier-protein] transferase, EC 2.3.1.0
   2-Methylbutyryl-CoA + ACP ⇌ CoA + H+ + 2-methylbutyryl-ACP  (cytosol)
   Genes: 1614_._10_._peg_._441

34. 4-methyl-3-oxo-hexanoyl-ACP:malonyl-[acyl-carrier-protein] C-acyltransferase (decarboxylating), EC 2.3.1.0
   Malonyl-acyl-carrierprotein- + 2-methylbutyryl-ACP → CO2 + ACP + 4-methyl-3-oxo-hexanoyl-ACP  (cytosol)
   Genes: (1614_._10_._peg_._420 or 1614_._10_._peg_._443 or 1614_._10_._peg_._444) and (1614_._10_._peg_._422 or 1614_._10_._peg_._439)

35. 2-methylpropionyl-CoA:[acyl-carrier-protein] transferase, EC 2.3.1.0
   Isobutyryl-CoA + ACP ⇌ CoA + H+ + isobutyryl-ACP  (cytosol)
   Genes: 1614_._10_._peg_._441

36. 2-methylpropionyl-ACP:malonyl-[acyl-carrier-protein] C-acyltransferase (decarboxylating), EC 2.3.1.0
   Malonyl-acyl-carrierprotein- + isobutyryl-ACP → CO2 + ACP + 4-methyl-3-oxo-pentanoyl-ACP  (cytosol)
   Genes: (1614_._10_._peg_._420 or 1614_._10_._peg_._443 or 1614_._10_._peg_._444) and (1614_._10_._peg_._422 or 1614_._10_._peg_._439)

37. 14-methyl-hexa-decanoyl-ACP:[acyl-carrier-protein] transferase, EC 2.3.1.0
   CoA + 2 H+ + 14-methyl-hexa-decanoyl-ACP ⇌ fa12coa + ACP  (cytosol)
   Genes: 1614_._10_._peg_._441

38. anteisoheptadecanoyl-glycerol-3-phosphate O-acyltransferase, EC 2.3.1.15
   Glycerol-3-phosphate + fa12coa → CoA + 1-anteisoheptadecanoyl-sn-glycerol 3-phosphate  (cytosol)

39. anteisoheptadecanoyl-1-acylglycerol-3-phosphate O-acyltransferase, EC 2.3.1.51
   fa12coa + 1-anteisoheptadecanoyl-sn-glycerol 3-phosphate → CoA + H+ + 1,2-dianteisoheptadecanoyl-sn-glycerol 3-phosphate  (cytosol)

40. anteisoheptadecanoyl-phosphatidate cytidylyltransferase, EC 2.7.7.41
   CTP + 1,2-dianteisoheptadecanoyl-sn-glycerol 3-phosphate ⇌ PPi + H+ + CDP-1,2-dianteisoheptadecanoylglycerol  (cytosol)
   Genes: 1614_._10_._peg_._613

41. anteisoheptadecanoyl-CDPdiacylglycerol:sn-glycerol-3-phosphate 3-phosphatidyltransferase, EC 2.7.8.5
   Glycerol-3-phosphate + CDP-1,2-dianteisoheptadecanoylglycerol ⇌ CMP + Dianteisoheptadecanoylphosphatidylglycerophosphate  (cytosol)
   Genes: 1614_._10_._peg_._277

42. anteisoheptadecanoyl-Phosphatidylglycerophosphate phosphohydrolase, EC 3.1.3.27
   H2O + Dianteisoheptadecanoylphosphatidylglycerophosphate → Phosphate + H+ + Dianteisoheptadecanoylphosphatidylglycerol  (cytosol)

43. anteisoheptadecanoyl-cardiolipin synthase
   2 Dianteisoheptadecanoylphosphatidylglycerol → Glycerol + Anteisoheptadecanoylcardiolipin (B. subtilis)  (cytosol)

44. anteisoheptadecanoyl-CDPdiacylglycerol-serine O-phosphatidyltransferase, EC 2.7.8.8
   L-Serine + CDP-1,2-dianteisoheptadecanoylglycerol → CMP + 2 H+ + Dianteisoheptadecanoylphosphatidylserine  (cytosol)

45. anteisoheptadecanoyl-phosphatidylserine decarboxylase, EC 4.1.1.65
   2 H+ + Dianteisoheptadecanoylphosphatidylserine → CO2 + Dianteisoheptadecanoylphosphatidylethanolamine  (cytosol)

46. anteisoheptadecanoyl-Diacylglycerol kinase, EC 2.7.1.107
   ADP + 1,2-dianteisoheptadecanoyl-sn-glycerol 3-phosphate → ATP + 1,2-Dianteisoheptadecanoyl-sn-glycerol  (cytosol)

47. anteisoheptadecanoyl-UDP-glucosyltransferase (monoglucosyl)
   UDP-glucose + 1,2-Dianteisoheptadecanoyl-sn-glycerol → UDP + Monoglucosyl-1,2 dianteisoheptadecanoylglycerol  (cytosol)

48. anteisoheptadecanoyl-UDP-glucosyltransferase (diglucosyl)
   UDP-glucose + Monoglucosyl-1,2 dianteisoheptadecanoylglycerol → UDP + Diglucosyl-1,2 dianteisoheptadecanoylglycerol  (cytosol)

49. anteisoheptadecanoyl-lipoteichoic acid synthesis (n=24), linked, unsubstituted, EC 2.7.8.12
   24 CDPglycerol + Diglucosyl-1,2 dianteisoheptadecanoylglycerol → 24 CMP + 24 H+ + Anteisoheptadecanoyllipoteichoic acid (n=24), linked, unsubstituted  (cytosol)

50. anteisoheptadecanoyl-lipoteichoic acid synthesis (n=24), linked, N-acetylglucosamine substituted, EC 2.7.8.-
   24 UDP-N-acetylglucosamine + Anteisoheptadecanoyllipoteichoic acid (n=24), linked, unsubstituted → 24 UDP + Anteisoheptadecanoyllipoteichoic acid (n=24), linked, N-acetyl-D-glucosamine  (cytosol)

51. anteisoheptadecanoyl-lipoteichoic acid synthesis (n=24), unlinked, D-alanine substituted
   24 ATP + 24 D-Alanine + Anteisoheptadecanoyllipoteichoic acid (n=24), linked, unsubstituted → 24 PPi + 24 AMP + 48 H+ + Anteisoheptadecanoyllipoteichoic acid (n=24), linked, D-alanine substituted  (cytosol)

52. anteisoheptadecanoyl-lipoteichoic acid synthesis (n=24), linked, glucose substituted, EC 2.4.1.52
   24 UDP-glucose + Anteisoheptadecanoyllipoteichoic acid (n=24), linked, unsubstituted → 24 UDP + Anteisoheptadecanoyllipoteichoic acid (n=24), linked, glucose substituted  (cytosol)

53. 12-methyl-tetra-decanoyl-ACP:[acyl-carrier-protein] transferase, EC 2.3.1.0
   CoA + 2 H+ + 12-methyl-tetra-decanoyl-ACP ⇌ fa4coa + ACP  (cytosol)
   Genes: 1614_._10_._peg_._441

54. 12-methyl-tridecanoyl-ACP:[acyl-carrier-protein] transferase, EC 2.3.1.0
   CoA + 2 H+ + 12-methyl-tridecanoyl-ACP ⇌ fa1coa + ACP  (cytosol)
   Genes: 1614_._10_._peg_._441

55. 15-methyl-hexa-decanoyl-ACP:[acyl-carrier-protein] transferase, EC 2.3.1.0
   CoA + 2 H+ + 15-methyl-hexa-decanoyl-ACP ⇌ fa11coa + ACP  (cytosol)
   Genes: 1614_._10_._peg_._441

56. isoheptadecanoyl-1-acylglycerol-3-phosphate O-acyltransferase, EC 2.3.1.51
   fa11coa + 1-isoheptadecanoyl-sn-glycerol 3-phosphate → CoA + H+ + 1,2-diisoheptadecanoyl-sn-glycerol 3-phosphate  (cytosol)

57. isoheptadecanoyl-phosphatidate cytidylyltransferase, EC 2.7.7.41
   CTP + 1,2-diisoheptadecanoyl-sn-glycerol 3-phosphate ⇌ PPi + H+ + CDP-1,2-diisoheptadecanoylglycerol  (cytosol)
   Genes: 1614_._10_._peg_._613

58. isoheptadecanoyl-CDPdiacylglycerol:sn-glycerol-3-phosphate 3-phosphatidyltransferase, EC 2.7.8.5
   Glycerol-3-phosphate + CDP-1,2-diisoheptadecanoylglycerol ⇌ CMP + Diisoheptadecanoylphosphatidylglycerophosphate  (cytosol)
   Genes: 1614_._10_._peg_._277

59. isoheptadecanoyl-Phosphatidylglycerophosphate phosphohydrolase, EC 3.1.3.27
   H2O + Diisoheptadecanoylphosphatidylglycerophosphate → Phosphate + H+ + Diisoheptadecanoylphosphatidylglycerol  (cytosol)

60. isoheptadecanoyl-cardiolipin synthase
   2 Diisoheptadecanoylphosphatidylglycerol → Glycerol + Isoheptadecanoylcardiolipin (B. subtilis)  (cytosol)

61. isoheptadecanoyl-CDPdiacylglycerol-serine O-phosphatidyltransferase, EC 2.7.8.8
   L-Serine + CDP-1,2-diisoheptadecanoylglycerol → CMP + 2 H+ + Diisoheptadecanoylphosphatidylserine  (cytosol)

62. isoheptadecanoyl-phosphatidylserine decarboxylase, EC 4.1.1.65
   2 H+ + Diisoheptadecanoylphosphatidylserine → CO2 + Diisoheptadecanoylphosphatidylethanolamine  (cytosol)

63. isoheptadecanoyl-Diacylglycerol kinase, EC 2.7.1.107
   ADP + 1,2-diisoheptadecanoyl-sn-glycerol 3-phosphate → ATP + 1,2-Diisoheptadecanoyl-sn-glycerol  (cytosol)

64. isoheptadecanoyl-UDP-glucosyltransferase (monoglucosyl)
   UDP-glucose + 1,2-Diisoheptadecanoyl-sn-glycerol → UDP + Monoglucosyl-1,2 diisoheptadecanoylglycerol  (cytosol)

65. isoheptadecanoyl-UDP-glucosyltransferase (diglucosyl)
   UDP-glucose + Monoglucosyl-1,2 diisoheptadecanoylglycerol → UDP + Diglucosyl-1,2 diisoheptadecanoylglycerol  (cytosol)

66. isoheptadecanoyl-lipoteichoic acid synthesis (n=24), linked, unsubstituted, EC 2.7.8.12
   24 CDPglycerol + Diglucosyl-1,2 diisoheptadecanoylglycerol → 24 CMP + 24 H+ + Isoheptadecanoyllipoteichoic acid (n=24), linked, unsubstituted  (cytosol)

67. isoheptadecanoyl-lipoteichoic acid synthesis (n=24), linked, N-acetylglucosamine substituted, EC 2.7.8.-
   24 UDP-N-acetylglucosamine + Isoheptadecanoyllipoteichoic acid (n=24), linked, unsubstituted → 24 UDP + Isoheptadecanoyllipoteichoic acid (n=24), linked, N-acetyl-D-glucosamine  (cytosol)

68. isoheptadecanoyl-lipoteichoic acid synthesis (n=24), unlinked, D-alanine substituted
   24 ATP + 24 D-Alanine + Isoheptadecanoyllipoteichoic acid (n=24), linked, unsubstituted → 24 PPi + 24 AMP + 48 H+ + Isoheptadecanoyllipoteichoic acid (n=24), linked, D-alanine substituted  (cytosol)

69. isoheptadecanoyl-lipoteichoic acid synthesis (n=24), linked, glucose substituted, EC 2.4.1.52
   24 UDP-glucose + Isoheptadecanoyllipoteichoic acid (n=24), linked, unsubstituted → 24 UDP + Isoheptadecanoyllipoteichoic acid (n=24), linked, glucose substituted  (cytosol)

70. isoheptadecanoyl-glycerol-3-phosphate O-acyltransferase, EC 2.3.1.15
   Glycerol-3-phosphate + fa11coa → CoA + 1-isoheptadecanoyl-sn-glycerol 3-phosphate  (cytosol)

71. 14-methyl-pentadecanoyl-ACP:[acyl-carrier-protein] transferase, EC 2.3.1.0
   CoA + 2 H+ + 14-methyl-pentadecanoyl-ACP ⇌ fa6coa + ACP  (cytosol)
   Genes: 1614_._10_._peg_._441

72. 3-methylbutanoyl-CoA:[acyl-carrier-protein] transferase, EC 2.3.1.0
   Isovaleryl-CoA + ACP ⇌ CoA + H+ + isovaleryl-ACP  (cytosol)
   Genes: 1614_._10_._peg_._441

73. 3-methylbutanoyl-ACP:malonyl-[acyl-carrier-protein] C-acyltransferase (decarboxylating), EC 2.3.1.0
   Malonyl-acyl-carrierprotein- + isovaleryl-ACP → CO2 + ACP + 5-methyl-3-oxo-hexanoyl-ACP  (cytosol)
   Genes: (1614_._10_._peg_._420 or 1614_._10_._peg_._443 or 1614_._10_._peg_._444) and (1614_._10_._peg_._422 or 1614_._10_._peg_._439)

74. 5-methyl-3-oxo-hexanoyl-ACP:NADP+ oxidoreductase, EC 1.1.1.0
   NADPH + H+ + 5-methyl-3-oxo-hexanoyl-ACP → NADP + 5-methyl-3-hydroxy-hexanoyl-ACP  (cytosol)

75. 5-methyl-3-hydroxy-hexanoyl-ACP hydro-lyase, EC 4.2.1.0
   5-methyl-3-hydroxy-hexanoyl-ACP → H2O + 5-methyl-trans-hex-2-enoyl-ACP  (cytosol)

76. 5-methyl-trans-hex-2-enoyl-ACP:NAD+ oxidoreductase (A-specific), EC 1.3.1.0
   NADH + H+ + 5-methyl-trans-hex-2-enoyl-ACP → NAD + 5-methyl-hexanoyl-ACP  (cytosol)
   Genes: 1614_._10_._peg_._418

77. 5-methyl-hexanoyl-ACP:malonyl-[acyl-carrier-protein] C-acyltransferase (decarboxylating), EC 2.3.1.0
   Malonyl-acyl-carrierprotein- + 5-methyl-hexanoyl-ACP → CO2 + ACP + 7-methyl-3-oxo-octanoyl-ACP  (cytosol)
   Genes: (1614_._10_._peg_._420 or 1614_._10_._peg_._443 or 1614_._10_._peg_._444) and (1614_._10_._peg_._422 or 1614_._10_._peg_._439)

78. 7-methyl-3-oxo-octanoyl-ACP:NADP+ oxidoreductase, EC 1.1.1.0
   NADPH + H+ + 7-methyl-3-oxo-octanoyl-ACP → NADP + 7-methyl-3-hydroxy-octanoyl-ACP  (cytosol)

79. 7-methyl-3-hydroxy-octanoyl-ACP hydro-lyase, EC 4.2.1.0
   7-methyl-3-hydroxy-octanoyl-ACP → H2O + 7-methyl-trans-oct-2-enoyl-ACP  (cytosol)

80. 7-methyl-trans-oct-2-enoyl-ACP:NAD+ oxidoreductase (A-specific), EC 1.3.1.0
   NADH + H+ + 7-methyl-trans-oct-2-enoyl-ACP → NAD + 7-methyl-octanoyl-ACP  (cytosol)
   Genes: 1614_._10_._peg_._418

81. 7-methyl-octanoyl-ACP:malonyl-[acyl-carrier-protein] C-acyltransferase (decarboxylating), EC 2.3.1.0
   Malonyl-acyl-carrierprotein- + 7-methyl-octanoyl-ACP → CO2 + ACP + 9-methyl-3-oxo-decanoyl-ACP  (cytosol)
   Genes: (1614_._10_._peg_._420 or 1614_._10_._peg_._443 or 1614_._10_._peg_._444) and (1614_._10_._peg_._422 or 1614_._10_._peg_._439)

82. 9-methyl-3-oxo-decanoyl-ACP:NADP+ oxidoreductase, EC 1.1.1.0
   NADPH + H+ + 9-methyl-3-oxo-decanoyl-ACP → NADP + 9-methyl-3-hydroxy-decanoyl-ACP  (cytosol)

83. 9-methyl-3-hydroxy-decanoyl-ACP hydro-lyase, EC 4.2.1.0
   9-methyl-3-hydroxy-decanoyl-ACP → H2O + 9-methyl-trans-dec-2-enoyl-ACP  (cytosol)

84. 9-methyl-trans-dec-2-enoyl-ACP:NAD+ oxidoreductase (A-specific), EC 1.3.1.0
   NADH + H+ + 9-methyl-trans-dec-2-enoyl-ACP → NAD + 9-methyl-decanoyl-ACP  (cytosol)
   Genes: 1614_._10_._peg_._418

85. 9-methyl-decanoyl-ACP:malonyl-[acyl-carrier-protein] C-acyltransferase (decarboxylating), EC 2.3.1.0
   Malonyl-acyl-carrierprotein- + 9-methyl-decanoyl-ACP → CO2 + ACP + 11-methyl-3-oxo-dodecanoyl-ACP  (cytosol)
   Genes: (1614_._10_._peg_._420 or 1614_._10_._peg_._443 or 1614_._10_._peg_._444) and (1614_._10_._peg_._422 or 1614_._10_._peg_._439)

86. 11-methyl-3-oxo-dodecanoyl-ACP:NADP+ oxidoreductase, EC 1.1.1.0
   NADPH + H+ + 11-methyl-3-oxo-dodecanoyl-ACP → NADP + 11-methyl-3-hydroxy-dodecanoyl-ACP  (cytosol)

87. 11-methyl-3-hydroxy-dodecanoyl-ACP hydro-lyase, EC 4.2.1.0
   11-methyl-3-hydroxy-dodecanoyl-ACP → H2O + 11-methyl-trans-dodec-2-enoyl-ACP  (cytosol)

88. 11-methyl-trans-dodec-2-enoyl-ACP:NAD+ oxidoreductase (A-specific), EC 1.3.1.0
   NADH + H+ + 11-methyl-trans-dodec-2-enoyl-ACP → NAD + 11-methyl-dodecanoyl-ACP  (cytosol)
   Genes: 1614_._10_._peg_._418

89. 11-methyl-dodecanoyl-ACP:malonyl-[acyl-carrier-protein] C-acyltransferase (decarboxylating), EC 2.3.1.0
   Malonyl-acyl-carrierprotein- + 11-methyl-dodecanoyl-ACP → CO2 + ACP + 13-methyl-3-oxo-tetra-decanoyl-ACP  (cytosol)
   Genes: (1614_._10_._peg_._420 or 1614_._10_._peg_._443 or 1614_._10_._peg_._444) and (1614_._10_._peg_._422 or 1614_._10_._peg_._439)

90. 13-methyl-3-oxo-tetra-decanoyl-ACP:NADP+ oxidoreductase, EC 1.1.1.0
   NADPH + H+ + 13-methyl-3-oxo-tetra-decanoyl-ACP → NADP + 13-methyl-3-hydroxy-tetra-decanoyl-ACP  (cytosol)

91. 13-methyl-3-hydroxy-tetra-decanoyl-ACP hydro-lyase, EC 4.2.1.0
   13-methyl-3-hydroxy-tetra-decanoyl-ACP → H2O + 13-methyl-trans-tetra-dec-2-enoyl-ACP  (cytosol)

92. 13-methyl-trans-tetra-dec-2-enoyl-ACP:NAD+ oxidoreductase (A-specific), EC 1.3.1.0
   NADH + H+ + 13-methyl-trans-tetra-dec-2-enoyl-ACP → NAD + 13-methyl-tetra-decanoyl-ACP  (cytosol)
   Genes: 1614_._10_._peg_._418

93. 13-methyl-tetra-decanoyl-ACP:malonyl-[acyl-carrier-protein] C-acyltransferase (decarboxylating), EC 2.3.1.0
   Malonyl-acyl-carrierprotein- + 13-methyl-tetra-decanoyl-ACP → CO2 + ACP + 15-methyl-3-oxo-hexa-decanoyl-ACP  (cytosol)
   Genes: (1614_._10_._peg_._420 or 1614_._10_._peg_._443 or 1614_._10_._peg_._444) and (1614_._10_._peg_._422 or 1614_._10_._peg_._439)

94. 15-methyl-3-oxo-hexa-decanoyl-ACP:NADP+ oxidoreductase, EC 1.1.1.0
   NADPH + H+ + 15-methyl-3-oxo-hexa-decanoyl-ACP → NADP + 15-methyl-3-hydroxy-hexa-decanoyl-ACP  (cytosol)

95. 15-methyl-3-hydroxy-hexa-decanoyl-ACP hydro-lyase, EC 4.2.1.0
   15-methyl-3-hydroxy-hexa-decanoyl-ACP → H2O + 15-methyl-trans-hexa-dec-2-enoyl-ACP  (cytosol)

96. 15-methyl-trans-hexa-dec-2-enoyl-ACP:NAD+ oxidoreductase (A-specific), EC 1.3.1.0
   NADH + H+ + 15-methyl-trans-hexa-dec-2-enoyl-ACP → NAD + 15-methyl-hexa-decanoyl-ACP  (cytosol)
   Genes: 1614_._10_._peg_._418

97. 4-methyl-3-oxo-hexanoyl-ACP:NADP+ oxidoreductase, EC 1.1.1.0
   NADPH + H+ + 4-methyl-3-oxo-hexanoyl-ACP → NADP + 4-methyl-3-hydroxy-hexanoyl-ACP  (cytosol)

98. 4-methyl-3-hydroxy-hexanoyl-ACP hydro-lyase, EC 4.2.1.0
   4-methyl-3-hydroxy-hexanoyl-ACP → H2O + 4-methyl-trans-hex-2-enoyl-ACP  (cytosol)

99. 4-methyl-trans-hex-2-enoyl-ACP:NAD+ oxidoreductase (A-specific), EC 1.3.1.0
   NADH + H+ + 4-methyl-trans-hex-2-enoyl-ACP → NAD + 4-methyl-hexanoyl-ACP  (cytosol)
   Genes: 1614_._10_._peg_._418

100. 4-methyl-hexanoyl-ACP:malonyl-[acyl-carrier-protein] C-acyltransferase (decarboxylating), EC 2.3.1.0
   Malonyl-acyl-carrierprotein- + 4-methyl-hexanoyl-ACP → CO2 + ACP + 6-methyl-3-oxo-octanoyl-ACP  (cytosol)
   Genes: (1614_._10_._peg_._420 or 1614_._10_._peg_._443 or 1614_._10_._peg_._444) and (1614_._10_._peg_._422 or 1614_._10_._peg_._439)

101. 6-methyl-3-oxo-octanoyl-ACP:NADP+ oxidoreductase, EC 1.1.1.0
   NADPH + H+ + 6-methyl-3-oxo-octanoyl-ACP → NADP + 6-methyl-3-hydroxy-octanoyl-ACP  (cytosol)

102. 6-methyl-3-hydroxy-octanoyl-ACP hydro-lyase, EC 4.2.1.0
   6-methyl-3-hydroxy-octanoyl-ACP → H2O + 6-methyl-trans-oct-2-enoyl-ACP  (cytosol)

103. 6-methyl-trans-oct-2-enoyl-ACP:NAD+ oxidoreductase (A-specific), EC 1.3.1.0
   NADH + H+ + 6-methyl-trans-oct-2-enoyl-ACP → NAD + 6-methyl-octanoyl-ACP  (cytosol)
   Genes: 1614_._10_._peg_._418

104. 6-methyl-octanoyl-ACP:malonyl-[acyl-carrier-protein] C-acyltransferase (decarboxylating), EC 2.3.1.0
   Malonyl-acyl-carrierprotein- + 6-methyl-octanoyl-ACP → CO2 + ACP + 8-methyl-3-oxo-decanoyl-ACP  (cytosol)
   Genes: (1614_._10_._peg_._420 or 1614_._10_._peg_._443 or 1614_._10_._peg_._444) and (1614_._10_._peg_._422 or 1614_._10_._peg_._439)

105. 8-methyl-3-oxo-decanoyl-ACP:NADP+ oxidoreductase, EC 1.1.1.0
   NADPH + H+ + 8-methyl-3-oxo-decanoyl-ACP → NADP + 8-methyl-3-hydroxy-decanoyl-ACP  (cytosol)

106. 8-methyl-3-hydroxy-decanoyl-ACP hydro-lyase, EC 4.2.1.0
   8-methyl-3-hydroxy-decanoyl-ACP → H2O + 8-methyl-trans-dec-2-enoyl-ACP  (cytosol)

107. 8-methyl-trans-dec-2-enoyl-ACP:NAD+ oxidoreductase (A-specific), EC 1.3.1.0
   NADH + H+ + 8-methyl-trans-dec-2-enoyl-ACP → NAD + 8-methyl-decanoyl-ACP  (cytosol)
   Genes: 1614_._10_._peg_._418

108. 8-methyl-decanoyl-ACP:malonyl-[acyl-carrier-protein] C-acyltransferase (decarboxylating), EC 2.3.1.0
   Malonyl-acyl-carrierprotein- + 8-methyl-decanoyl-ACP → CO2 + ACP + 10-methyl-3-oxo-dodecanoyl-ACP  (cytosol)
   Genes: (1614_._10_._peg_._420 or 1614_._10_._peg_._443 or 1614_._10_._peg_._444) and (1614_._10_._peg_._422 or 1614_._10_._peg_._439)

109. 10-methyl-3-oxo-dodecanoyl-ACP:NADP+ oxidoreductase, EC 1.1.1.0
   NADPH + H+ + 10-methyl-3-oxo-dodecanoyl-ACP → NADP + 10-methyl-3-hydroxy-dodecanoyl-ACP  (cytosol)

110. 10-methyl-3-hydroxy-dodecanoyl-ACP hydro-lyase, EC 4.2.1.0
   10-methyl-3-hydroxy-dodecanoyl-ACP → H2O + 10-methyl-trans-dodec-2-enoyl-ACP  (cytosol)

111. 10-methyl-trans-dodec-2-enoyl-ACP:NAD+ oxidoreductase (A-specific), EC 1.3.1.0
   NADH + H+ + 10-methyl-trans-dodec-2-enoyl-ACP → NAD + 10-methyl-dodecanoyl-ACP  (cytosol)
   Genes: 1614_._10_._peg_._418

112. 10-methyl-dodecanoyl-ACP:malonyl-[acyl-carrier-protein] C-acyltransferase (decarboxylating), EC 2.3.1.0
   Malonyl-acyl-carrierprotein- + 10-methyl-dodecanoyl-ACP → CO2 + ACP + 12-methyl-3-oxo-tetra-decanoyl-ACP  (cytosol)
   Genes: (1614_._10_._peg_._420 or 1614_._10_._peg_._443 or 1614_._10_._peg_._444) and (1614_._10_._peg_._422 or 1614_._10_._peg_._439)

113. 12-methyl-3-oxo-tetra-decanoyl-ACP:NADP+ oxidoreductase, EC 1.1.1.0
   NADPH + H+ + 12-methyl-3-oxo-tetra-decanoyl-ACP → NADP + 12-methyl-3-hydroxy-tetra-decanoyl-ACP  (cytosol)

114. 12-methyl-3-hydroxy-tetra-decanoyl-ACP hydro-lyase, EC 4.2.1.0
   12-methyl-3-hydroxy-tetra-decanoyl-ACP → H2O + 12-methyl-trans-tetra-dec-2-enoyl-ACP  (cytosol)

115. 12-methyl-trans-tetra-dec-2-enoyl-ACP:NAD+ oxidoreductase (A-specific), EC 1.3.1.0
   NADH + H+ + 12-methyl-trans-tetra-dec-2-enoyl-ACP → NAD + 12-methyl-tetra-decanoyl-ACP  (cytosol)
   Genes: 1614_._10_._peg_._418